One subsystem of AGORA2 Actinobacillus pleuropneumoniae serovar 6 str Femo, a genome-scale metabolic model of Actinobacillus pleuropneumoniae serovar 6 str Femo, version 2.01: 14 reactions and 16 genes.

1. Lysine biosynthesis AAA pathway 2/AcetylCoA to Lysine
   N2-Acetyl-L-aminoadipyl-delta-phosphate + Nicotinamide adenine dinucleotide phosphate - reduced → N2-Acetyl-L-aminoadipate semialdehyde + Nicotinamide adenine dinucleotide phosphate + hydrogenphosphate  (cytosol)
   Genes: asd or APP6_RS05210 or DRF63_RS06660 or APP6_RS06370
   MetaNetX MNXR22677

2. N2-(D-1-carboxylethyl)-L-lysine:NADP+ oxidoreductase (L-lysine-forming)
   Water + Lysopine + Nicotinamide adenine dinucleotide phosphate ⇌ proton + L-lysine + Nicotinamide adenine dinucleotide phosphate - reduced + Pyruvate  (cytosol)
   Genes: WP_005606871.1 or APP6_RS02000

3. Lysine 2,3-aminomutase (EC 5.4.3.2)
   L-lysine ⇌ (3S)-3,6-Diaminohexanoate  (cytosol)
   Genes: APP6_RS04900
   MetaNetX MNXR3345

4. Lysine racemase
   L-lysine ⇌ D-lysine  (cytosol)
   Genes: APP6_RS09305

5. D-2,6-Diaminohexanoic acid 5,6-aminomutase
   D-lysine ⇌ 2,5-Diaminohexanoate  (cytosol)
   Genes: hemL

6. 4-hydroxy-tetrahydrodipicolinate synthase
   L-Aspartate 4-semialdehyde + Pyruvate ⇌ 4-hydroxy-tetrahydrodipicolinate + Water + proton  (cytosol)
   Genes: 754256.7.1042.peg

7. 4-hydroxy-tetrahydrodipicolinate reductase
   4-hydroxy-tetrahydrodipicolinate + proton + Nicotinamide adenine dinucleotide - reduced ⇌ Water + Nicotinamide adenine dinucleotide + 2,3,4,5-Tetrahydrodipicolinate  (cytosol)
   Genes: 754256.7.758.peg

8. 2,3,4,5-Tetrahydrodipicolinate conversion to L-2-Amino-6-oxopimelate (spontaneous)
   Water + proton + 2,3,4,5-Tetrahydrodipicolinate → L-2-Amino-6-oxopimelate  (cytosol)

9. tetrahydrodipicolinate succinylase, EC 2.3.1.117
   Water + Succinyl-CoA + 2,3,4,5-Tetrahydrodipicolinate → Coenzyme A + N-Succinyl-2-L-amino-6-oxoheptanedioate  (cytosol)
   Genes: 754256.7.2040.peg
   MetaNetX MNXR5036

10. N-acetyl-L,L-diaminopimelate deacetylase, EC 3.5.1.47
   Water + N6-Acetyl-LL-2,6-diaminoheptanedioate ⇌ LL-2,6-Diaminoheptanedioate + Acetate  (cytosol)
   Genes: 754256.7.1686_17.peg
   MetaNetX MNXR6536

11. diaminopimelate decarboxylase, EC 4.1.1.20
   meso-2,6-Diaminoheptanedioate + proton → Carbon dioxide + L-lysine  (cytosol)
   Genes: 754256.7.259_22.peg
   MetaNetX MNXR1430

12. HMR 6975, EC 2.1.1.43
   S-Adenosyl-L-methionine + Peptidyl-L-lysine → Protein N6-Methyl-L-Lysine + S-Adenosyl-L-homocysteine  (cytosol)
   Genes: APP6_RS00405
   Rhea 51739; KEGG R03875

13. S-Adenosyl-L-Methionine:Cytochrome-C-L-Lysine N6-Methyltransferase, EC 2.1.1.43
   Protein N6-Methyl-L-Lysine + S-Adenosyl-L-methionine → Protein N6,N6-dimethyl-L-lysine + S-Adenosyl-L-homocysteine  (cytosol)
   Genes: APP6_RS00405
   Rhea 54199; KEGG R04866

14. succinyl-diaminopimelate desuccinylase, EC 3.5.1.18
   Water + N-Succinyl-LL-2,6-diaminoheptanedioate → LL-2,6-Diaminoheptanedioate + Succinate  (cytosol)
   Genes: 754256.7.2054.peg
   MetaNetX MNXR4792

Subsystem: Lysine metabolism